One subsystem of blankName (saracardoso/Metabolic_Models), a genome-scale metabolic model of Homo sapiens: 13 reactions and 19 genes.

- H2O + O2 + spermine => 3-amino-propanal + H2O2 + spermidine in the cytosol. MAR04078 (EC 1.5.3.17), encoded by SMOX. KEGG R09076. Closed in the default model.
- 3-amino-propanal + H2O + NADP+ => beta-alanine + 2 H+ + NADPH in the cytosol. MAR04079 (EC 1.2.1.3), encoded by ALDH3A2 or ALDH2 or ALDH1B1 or ALDH9A1 or ALDH7A1. Closed in the default model.
- ATP + beta-alanine + histidine => AMP + carnosine + H+ + PPi in the cytosol. MAR04425 (EC 6.3.2.11), encoded by CARNS1. PMID 448355, 487087. KEGG R01164; MetaNetX MNXR105319, MNXR106848.
- carnosine + H2O => beta-alanine + histidine in the cytosol. MAR04427 (EC 3.4.13.3, 3.4.13.20), encoded by CNDP2 or CNDP1. PMID 2334521, 4026801. KEGG R01166; MetaNetX MNXR100638, MNXR106849. Closed in the default model.
- 3-amino-propanal + H2O + NAD+ => beta-alanine + 2 H+ + NADH in the cytosol. MAR07993 (EC 1.2.1.3), encoded by ALDH3A2 or ALDH2 or ALDH1B1 or ALDH9A1 or ALDH7A1. MetaNetX MNXR95891. Closed in the default model.
- H2O + O2 + spermidine => 1,3-diaminopropane + 4-aminobutanal + H2O2 in the cytosol. MAR07991, no gene assigned. KEGG R01914; MetaNetX MNXR104481. Closed in the default model.
- 1,3-diaminopropane + H2O + O2 => 3-amino-propanal + H+ + H2O2 + NH3 in the cytosol. MAR07992 (EC 1.4.3.6, 1.4.3.21, 1.4.3.22), encoded by AOC1 or AOC3 or AOC2. MetaNetX MNXR94687. Closed in the default model.
- 1,3-diaminopropane + H2O + O2 => 3-amino-propanal + H2O2 + NH4+ in the cytosol. 1, 3-Diaminopropane:Oxygen Oxidoreductase (Deaminating) (EC 1.4.3.6), encoded by AOC1 or AOC3 or AOC2. PMID 15035803, 8920635, 9653080. MetaNetX MNXR94687. Closed in the default model.
- 4-aminobutanal + H2O + NAD+ => 4-aminobutyrate + 2 H+ + NADH in the cytosol. MAR04689, encoded by ALDH9A1. KEGG R02549; MetaNetX MNXR95191.
- aspartate + H+ => beta-alanine + CO2 in the cytosol. MAR04174 (EC 4.1.1.11, 4.1.1.15), encoded by GAD1 or GAD2. PMID 10411630, 12887686, 1516767, 2878977, 6387051, 6707648. KEGG R00489; MetaNetX MNXR96077.
- 3-oxopropanoate + glutamate <=> AKG + beta-alanine in the mitochondria. MAR04330 (EC 2.6.1.55, 2.6.1.19), encoded by ABAT. PMID 10447691, 23842, 3113494, 3132542, 4154214, 4719123, 7851425. KEGG R00908; MetaNetX MNXR95862.
- 3-ureidopropionate + H+ + H2O => beta-alanine + CO2 + NH3 in the cytosol. MAR04347 (EC 3.5.1.6), encoded by UPB1. PMID 10542323, 15638804, 3678231. KEGG R00905; MetaNetX MNXR96347. Closed in the default model.
- acrylyl-CoA + H2O <=> 3-hydroxypropionyl-CoA in the mitochondria. MAR04735 (EC 4.2.1.17), encoded by HADHA and EHHADH and ECHS1. PMID 10671535. KEGG R03045; MetaNetX MNXR100691.

Subsystem: Beta-alanine metabolism